Generated by homology with MetaCyc database (JunGeng/Microbiota-D3): folate transformations I
Organism: Roseburia hominis
6 reactions and 6 genes.

1. cob(I)alamin-dependent methionine synthase, EC 2.1.1.13
   5-METHYL-THF-GLU-N + L-homocysteine -> L-methionine + H4PteGlun  (system)
   Genes: WP_014080364.1
   Rhea 11173; KEGG R00946

2. serine hydroxymethyltransferase;5,10-methylenetetrahydrofolate:glycine hydroxymethyltransferase, EC 2.1.2.1
   L-serine + H4PteGlun <-> glycine + (-)CH2H4folate + H2O  (system)
   Genes: WP_044024681.1
   Rhea 15484; KEGG R00945

3. 5,10-methylenetetrahydrofolate reductase;methylene tetrahydrofolate reductase, EC 1.5.1.20
   (-)CH2H4folate + NADH + H+ -> 5-METHYL-THF-GLU-N + NAD+  (system)
   Genes: WP_014079440.1 or WP_014080028.1
   KEGG R07168

4. NADP-dependent methylene tetrahydrofolate dehydrogenase;NADP+-dependent methylenetetrahydrofolate dehydrogenase;NADP-dependent methylenetetrahydrofolate dehydrogenase;5,10-methylenetetrahydrofolate:NADP+ oxidoreductase, EC 1.5.1.5
   (-)CH2H4folate + NADP+ <-> 5-10-METHENYL-THF-GLU-N + NADPH  (system)
   Genes: WP_014079713.1
   Rhea 22815; KEGG R01220

5. methenyl tetrahydrofolate cyclohydrolase;methenyltetrahydrofolate cyclohydrolase;5,10-methenyltetrahydrofolate 5-hydrolase (decyclizing);5,10-methenyl-tetrahydropteroyl-[gamma-Glu] 5-hydrolase (decyclizing), EC 3.5.4.9
   5-10-METHENYL-THF-GLU-N + H2O <-> FORMYL-THF-GLU-N + H+  (system)
   Genes: WP_014079713.1
   Rhea 23703; KEGG R01655

6. formate--tetrahydrofolate ligase;formate:tetrahydrofolate ligase;formyltetrahydrofolate synthetase;formate:tetrahydropteroylpolyglutamate ligase;formate-tetrahydrofolate ligase, EC 6.3.4.3
   ATP + formate + H4PteGlun <-> ADP + FORMYL-THF-GLU-N + phosphate  (system)
   Genes: WP_014079714.1
   Rhea 20224; KEGG R00943